JB_bin_3_pep (JianfengLiu1/Biohydrogen_GEMs_iMeta): Cofactor and Prosthetic Group Biosynthesis
Organism: an organism or community that the file does not name
45 reactions and 32 genes.
The model file names no subsystems; reactions are grouped by the subsystem or pathway that their identifiers have in BiGG, VMH, KEGG or MetaCyc, so a group may be only a fragment of its pathway.

1. 4-aminobenzoate synthase, EC 4.1.3.38
   4-amino-4-deoxychorismate => 4-Aminobenzoate + H+ + Pyruvate  (cytosol)
   Genes: JB_bin_3_GM002183

2. Dihydropteroate synthase, EC 2.5.1.15
   4-Aminobenzoate + 6-hydroxymethyl-dihydropterin pyrophosphate => Dihydropteroate + Diphosphate  (cytosol)
   Genes: JB_bin_3_GM001535

3. Dihydrofolate synthase, EC 6.3.2.12, 6.3.2.17
   ATP + Dihydropteroate + L-Glutamate => ADP + 7,8-Dihydrofolate + H+ + Phosphate  (cytosol)
   Genes: JB_bin_3_GM000611

4. Dihydrofolate reductase, EC 1.5.1.3
   7,8-Dihydrofolate + H+ + NADPH <=> NADP+ + 5,6,7,8-Tetrahydrofolate  (cytosol)
   Genes: JB_bin_3_GM000594

5. 1-deoxy-D-xylulose 5-phosphate synthase, EC 2.2.1.7
   Glyceraldehyde 3-phosphate + H+ + Pyruvate => CO2 + 1-deoxy-D-xylulose 5-phosphate  (cytosol)
   Genes: JB_bin_3_GM001499 or JB_bin_3_GM001500

6. 1-deoxy-D-xylulose reductoisomerase, EC 1.1.1.267
   1-deoxy-D-xylulose 5-phosphate + H+ + NADPH => 2-C-methyl-D-erythritol 4-phosphate + NADP+  (cytosol)
   Genes: JB_bin_3_GM000823

7. 2-C-methyl-D-erythritol 4-phosphate cytidylyltransferase, EC 2.7.7.60
   2-C-methyl-D-erythritol 4-phosphate + CTP + H+ => 4-(cytidine 5'-diphospho)-2-C-methyl-D-erythritol + Diphosphate  (cytosol)
   Genes: JB_bin_3_GM000353

8. 4-(cytidine 5'-diphospho)-2-C-methyl-D-erythritol kinase, EC 2.7.1.148
   4-(cytidine 5'-diphospho)-2-C-methyl-D-erythritol + ATP => 2-phospho-4-(cytidine 5'-diphospho)-2-C-methyl-D-erythritol + ADP + H+  (cytosol)
   Genes: JB_bin_3_GM001862

9. 2-C-methyl-D-erythritol 2,4-cyclodiphosphate synthase, EC 4.6.1.12
   2-phospho-4-(cytidine 5'-diphospho)-2-C-methyl-D-erythritol => 2-C-methyl-D-erythritol 2,4-cyclodiphosphate + CMP  (cytosol)
   Genes: JB_bin_3_GM000354

10. 2C-methyl-D-erythritol 2,4 cyclodiphosphate dehydratase
   2-C-methyl-D-erythritol 2,4-cyclodiphosphate + NADH => 1-hydroxy-2-methyl-2-(E)-butenyl 4-diphosphate + H2O + NAD+  (cytosol)
   Genes: JB_bin_3_GM000825

11. 1-hydroxy-2-methyl-2-(E)-butenyl 4-diphosphate reductase (dmpp), EC 1.17.1.2
   1-hydroxy-2-methyl-2-(E)-butenyl 4-diphosphate + H+ + NADH => Dimethylallyl diphosphate + H2O + NAD+  (cytosol)
   Genes: JB_bin_3_GM001882 or JB_bin_3_GM001883

12. Dimethylallyltranstransferase, EC 2.5.1.1
   Dimethylallyl diphosphate + Isopentenyl diphosphate => Geranyl diphosphate + Diphosphate  (cytosol)
   Genes: JB_bin_3_GM001498

13. Geranyltranstransferase, EC 2.5.1.10
   Geranyl diphosphate + Isopentenyl diphosphate => Farnesyl diphosphate + Diphosphate  (cytosol)
   Genes: JB_bin_3_GM001498

14. Octaprenyl pyrophosphate synthase, EC 2.5.1.90
   Farnesyl diphosphate + 5 Isopentenyl diphosphate => All-trans-Octaprenyl diphosphate + 5 Diphosphate  (cytosol)

15. 1,4-dihydroxy-2-naphthoate octaprenyltransferase, EC 2.5.1.74
   1,4-Dihydroxy-2-naphthoate + H+ + All-trans-Octaprenyl diphosphate => 2-Demethylmenaquinol 8 + CO2 + Diphosphate  (cytosol)

16. Undecaprenyl diphosphate synthase, EC 2.5.1.31
   Farnesyl diphosphate + 8 Isopentenyl diphosphate + H+ => 8 Diphosphate + Undecaprenyl diphosphate  (cytosol)
   Genes: JB_bin_3_GM000821

17. 1-hydroxy-2-methyl-2-(E)-butenyl 4-diphosphate reductase (ipdp), EC 1.17.1.2
   1-hydroxy-2-methyl-2-(E)-butenyl 4-diphosphate + H+ + NADH => H2O + Isopentenyl diphosphate + NAD+  (cytosol)
   Genes: JB_bin_3_GM001882 or JB_bin_3_GM001883

18. L-aspartate oxidase, EC 1.5.99
   L-Aspartate + Fumarate => H+ + Iminoaspartate + Succinate  (cytosol)
   Genes: JB_bin_3_GM002008

19. Quinolinate synthase, EC 2.5.1.72
   Dihydroxyacetone phosphate + Iminoaspartate => 2 H2O + Phosphate + Quinolinate  (cytosol)
   Genes: JB_bin_3_GM000101

20. Nicotinate-nucleotide diphosphorylase (carboxylating), EC 2.4.2.19
   2 H+ + 5-Phospho-alpha-D-ribose 1-diphosphate + Quinolinate => CO2 + Nicotinate D-ribonucleotide + Diphosphate  (cytosol)
   Genes: JB_bin_3_GM002009

21. L-aspartate oxidase, EC 1.4.3.16
   L-Aspartate + O2 => Hydrogen peroxide + H+ + Iminoaspartate  (cytosol)
   Genes: JB_bin_3_GM002008

22. Dihydroneopterin aldolase reversible, EC 4.1.2.25
   Dihydroneopterin <=> 6-hydroxymethyl dihydropterin + Glycolaldehyde  (cytosol)

23. 6-hydroxymethyl-dihydropterin pyrophosphokinase, EC 2.7.6.3
   6-hydroxymethyl dihydropterin + ATP => 6-hydroxymethyl-dihydropterin pyrophosphate + AMP + H+  (cytosol)
   Genes: JB_bin_3_GM001537

24. GDP diphosphokinase, EC 2.7.6.5
   ATP + GDP => AMP + H+ + Guanosine 3',5'-bis(diphosphate)  (cytosol)
   Genes: JB_bin_3_GM000172

25. Guanosine-3',5'-bis(diphosphate) 3'-diphosphatase, EC 3.1.7.2
   H2O + Guanosine 3',5'-bis(diphosphate) => GDP + Diphosphate  (cytosol)
   Genes: JB_bin_3_GM000172

26. GTP cyclohydrolase I, EC 3.5.4.16
   GTP + H2O => 2-Amino-4-hydroxy-6-(erythro-1,2,3-trihydroxypropyl)dihydropteridine triphosphate + Formate + H+  (cytosol)
   Genes: JB_bin_3_GM001534

27. GTP diphosphokinase, EC 2.7.6.5
   ATP + GTP => AMP + Guanosine 3'-diphosphate 5'-triphosphate + H+  (cytosol)
   Genes: JB_bin_3_GM000172

28. Guanosine 3'-diphosphate 5'-triphosphate 3'-diphosphatase, EC 3.1.7.2
   Guanosine 3'-diphosphate 5'-triphosphate + H2O => GTP + Diphosphate  (cytosol)

29. L threonine kinase, EC 2.7.1.177
   ATP + L-Threonine => ADP + H+ + L-Threonine O-3-phosphate  (cytosol)
   Genes: JB_bin_3_GM001802

30. NAD kinase, EC 2.7.1.23
   ATP + NAD+ => ADP + H+ + NADP+  (cytosol)
   Genes: JB_bin_3_GM001503

31. NAD synthase (nh3), EC 6.3.1.5, 6.3.5.1
   ATP + Deamino-NAD+ + Ammonium => AMP + H+ + NAD+ + Diphosphate  (cytosol)
   Genes: JB_bin_3_GM000468

32. Nicotinamide-nucleotide adenylyltransferase, EC 2.7.7.1, 2.7.7.18
   ATP + H+ + NMN => NAD+ + Diphosphate  (cytosol)
   Genes: JB_bin_3_GM001619

33. Nicotinamide-nucleotide amidase, EC 3.5.1.42
   H2O + NMN => Ammonium + Nicotinate D-ribonucleotide  (cytosol)
   Genes: JB_bin_3_GM001458

34. Naphthoate synthase, EC 4.1.3.36
   O-Succinylbenzoyl-CoA => CoA + 1,4-Dihydroxy-2-naphthoate  (cytosol)

35. Pyridoxamine kinase, EC 2.7.1.35
   ATP + Pyridoxamine => ADP + H+ + Pyridoxamine 5'-phosphate  (cytosol)
   Genes: JB_bin_3_GM002234

36. Pyridoxal 5-phosphate synthase, EC 4.3.3.6
   Glyceraldehyde 3-phosphate + L-Glutamine + D-Ribulose 5-phosphate <=> L-Glutamate + 3 H2O + H+ + Phosphate + Pyridoxal 5'-phosphate  (cytosol)

37. D-alanine transaminase
   D-Alanine + Pyridoxal 5'-phosphate => Pyridoxamine 5'-phosphate + Pyruvate  (cytosol)
   Genes: JB_bin_3_GM000888

38. Alanine transaminase
   L-Alanine + Pyridoxal 5'-phosphate => Pyridoxamine 5'-phosphate + Pyruvate  (cytosol)
   Genes: JB_bin_3_GM000888

39. Pyridoxal 5-phosphate phosphatase, EC 3.1.3.74
   H2O + Pyridoxal 5'-phosphate => Phosphate + Pyridoxal  (cytosol)
   Genes: JB_bin_3_GM000693

40. Riboflavin kinase, EC 2.7.1.26
   ATP + Riboflavin C17H20N4O6 => ADP + FMN C17H19N4O9P + H+  (cytosol)
   Genes: JB_bin_3_GM002079

41. FMN adenylyltransferase, EC 2.7.7.2
   ATP + FMN C17H19N4O9P + H+ => FAD + Diphosphate  (cytosol)
   Genes: JB_bin_3_GM002079

42. Thiamine kinase, EC 2.7.1.89
   ATP + Thiamin => ADP + H+ + Thiamin monophosphate  (cytosol)
   Genes: JB_bin_3_GM002188

43. Thiamine-phosphate kinase, EC 2.7.4.16
   ATP + Thiamin monophosphate => ADP + Thiamine diphosphate  (cytosol)

44. 4-Hydroxy-L-threonine kinase, EC 2.7.1
   4-Hydroxy-L-threonine + ATP => ADP + H+ + O-Phospho-4-hydroxy-L-threonine  (cytosol)

45. 4-Hydroxy-L-threonine synthase, EC 4.2.3.1
   H2O + O-Phospho-4-hydroxy-L-threonine => 4-Hydroxy-L-threonine + Phosphate  (cytosol)
   Genes: JB_bin_3_GM001527

Genes: JB_bin_3_GM001527, JB_bin_3_GM002183, JB_bin_3_GM000888, JB_bin_3_GM002008, JB_bin_3_GM001862, JB_bin_3_GM000594, JB_bin_3_GM000611, JB_bin_3_GM001535, JB_bin_3_GM001498, JB_bin_3_GM001882, JB_bin_3_GM001883, JB_bin_3_GM000823, JB_bin_3_GM001499, JB_bin_3_GM001500, JB_bin_3_GM002079, JB_bin_3_GM000172, JB_bin_3_GM001534, JB_bin_3_GM001537, JB_bin_3_GM001802, JB_bin_3_GM000825, JB_bin_3_GM000354, JB_bin_3_GM000353, JB_bin_3_GM001503, JB_bin_3_GM000468, JB_bin_3_GM001619, JB_bin_3_GM001458, JB_bin_3_GM002009, JB_bin_3_GM002234, JB_bin_3_GM000693, JB_bin_3_GM000101, JB_bin_3_GM002188, JB_bin_3_GM000821